Skeletal Muscle ['T3(81459)'] (ACabbia/tissueModels-distance): Nucleotide interconversion
Organism: an organism or community that the file does not name
5 reactions and 8 genes.
The model file names no subsystems; reactions are grouped by the subsystem or pathway that their identifiers have in BiGG, VMH, KEGG or MetaCyc, so a group may be only a fragment of its pathway.

1. 2-Deoxyadenosine 5-diphosphate:oxidized-thioredoxin 2-oxidoreductase Purine metabolism EC:1.17.4.1 (r0470)
   dATP(4-) + H2O + thioredoxin disulfide → ATP(4-) + thioredoxin  (cytoplasm)
   Genes: HGNC:10451 and HGNC:10452 and HGNC:17296

2. ATP:AMP phosphotransferase Purine metabolism EC:2.7.4.11 (r0345)
   ATP(4-) + dAMP(2-) ⇌ ADP(3-) + dADP(3-)  (cytoplasm)
   Genes: HGNC:20091 or HGNC:361 or HGNC:362 or HGNC:363 or HGNC:365

3. ATP:deoxyguanosine 5-phosphotransferase Purine metabolism EC:2.7.1.113 (r0456)
   ATP(4-) + 2'-deoxyguanosine → ADP(3-) + dGMP(2-) + H+  (cytoplasm)

4. 2-Deoxyadenosine 5-diphosphate:oxidized-thioredoxin 2-oxidoreductase Purine metabolism EC:1.17.4.1 (r0474)
   dCTP + H2O + thioredoxin disulfide ⇌ CTP(4-) + thioredoxin  (cytoplasm)
   Genes: HGNC:10451 and HGNC:10452 and HGNC:17296

5. Guanosine aminohydrolase EC:3.5.4.15 (r1384)
   guanosine + H2O + H+ ⇌ ammonium + xanthosine  (cytoplasm)